One subsystem of 478749.18 (emmamglass/ProbioticsAndWomensHealth), a genome-scale metabolic model of Marvinbryantia formatexigens DSM 14469: 3 reactions and 7 genes.
The model file names no subsystems; reactions are grouped by the subsystem or pathway that their identifiers have in BiGG, VMH, KEGG or MetaCyc, so a group may be only a fragment of its pathway.
Identifiers like apv:Apar_0129 are KEGG genes, often of other species, which seem to stand in for this genome's matching genes.

- D-fructose-6-phosphate + Glyceraldehyde3-phosphate ⇌ D-Xylulose5-phosphate + D-Erythrose4-phosphate in the cytosol. Transketolase, Putative (EC 2.2.1.1), encoded by apv:Apar_0129 or rto:RTO_02150 or bpro:PMF13cell1_00715.
- Glycerone-phosphate + D-Erythrose4-phosphate ⇌ Sedoheptulose 1,7-bisphosphate in the cytosol. Sedoheptulose 1,7-Bisphosphate D-Glyceraldehyde-3-Phosphate-Lyase (EC 4.1.2.-, 4.1.2.13), encoded by obj:EIO64_00250 or cbei:LF65_01611 or cct:CC1_13320.
- beta-D-Sedoheptulose + ATP ⇌ ADP + H+ + Sedoheptulose7-phosphate in the cytosol. ATP:sedoheptulose 7-phosphate (EC 2.7.1.14), encoded by coh:EAV92_06140.

Subsystem: Carbon fixation in photosynthetic organisms